Glycerophospholipid metabolism in Alcaligenes faecalis
Subsystem of KBase model GCF_000967305.2, a genome-scale metabolic model of Alcaligenes faecalis. It holds 61 reactions and 11 genes.
The model file names no subsystems; reactions are grouped by the subsystem or pathway that their identifiers have in BiGG, VMH, KEGG or MetaCyc, so a group may be only a fragment of its pathway.

1. diacylglycerol kinase (n-C14:1) (rxn08296_c0), EC 2.7.1.107
   ATP + 1,2-Diacyl-sn-glycerol ditetradec-7-enoyl <=> ADP + 1,2-ditetradec-7-enoyl-sn-glycerol 3-phosphate  (cytosol)
   Genes: UZ73_RS14895

2. CDP-diacylglycerol synthetase (n-C14:1) (rxn08308_c0), EC 2.7.7.41
   CTP + 1,2-ditetradec-7-enoyl-sn-glycerol 3-phosphate <=> PPi + H+ + CDP-1,2-ditetradec-7-enoylglycerol  (cytosol)
   Genes: UZ73_RS00420

3. Phosphatidylglycerol synthase (n-C14:1) (rxn09110_c0), EC 2.7.8.5
   Glycerol-3-phosphate + CDP-1,2-ditetradec-7-enoylglycerol <=> CMP + Phosphatidylglycerophosphate ditetradec-7-enoyl  (cytosol)
   Genes: pgsA [UZ73_RS02205]

4. phosphatidylglycerol phosphate phosphatase (n-C14:1) (rxn09103_c0), EC 3.1.3.27
   H2O + Phosphatidylglycerophosphate ditetradec-7-enoyl => Phosphate + H+ + Phosphatidylglycerol ditetradec-7-enoyl  (cytosol)
   Genes: UZ73_RS14865

5. Phosphatidylserine syntase (n-C14:1) (rxn09207_c0), EC 2.7.8.8
   L-Serine + CDP-1,2-ditetradec-7-enoylglycerol => CMP + 2 H+ + phosphatidylserine ditetradec-7-enoyl  (cytosol)
   Genes: pssA [UZ73_RS03685]

6. Phosphatidylserine decarboxylase (n-C14:1) (rxn09199_c0), EC 4.1.1.65
   2 H+ + phosphatidylserine ditetradec-7-enoyl <=> CO2 + phosphatidylethanolamine ditetradec-7-enoyl  (cytosol)
   Genes: asd [UZ73_RS10905]

7. Glycerophosphodiester phosphodiesterase (Glycerophosphoglycerol) (rxn08669_c0), EC 3.1.4.46
   H2O + Glycerophosphoglycerol => H+ + Glycerol-3-phosphate + Glycerol  (cytosol)
   Genes: ugpQ [UZ73_RS00745]

8. sn-Glycerol-3-phosphate:NADP+ 2-oxidoreductase (rxn00612_c0), EC 1.1.1.94
   NADP + Glycerol-3-phosphate <=> NADPH + H+ + Glycerone-phosphate  (cytosol)
   Genes: UZ73_RS13030

9. sn-Glycerol-3-phosphate:NAD+ 2-oxidoreductase (rxn00611_c0), EC 1.1.1.8, 1.1.1.94
   NAD + Glycerol-3-phosphate <=> NADH + H+ + Glycerone-phosphate  (cytosol)
   Genes: UZ73_RS13030

10. glycerol-3-phosphate acyltransferase (C18:0) (rxn08551_c0), EC 2.3.1.15
   H+ + Glycerol-3-phosphate + Octadecanoyl-ACP => ACP + 1-octadecanoyl-sn-glycerol 3-phosphate  (cytosol)
   Genes: plsY [UZ73_RS00830] and plsX [UZ73_RS03340]

11. 1-octadecanoyl-sn-glycerol 3-phosphate O-acyltransferase (n-C18:0) (rxn08088_c0), EC 2.3.1.51
   2 H+ + Octadecanoyl-ACP + 1-octadecanoyl-sn-glycerol 3-phosphate => ACP + 1,2-dioctadecanoyl-sn-glycerol 3-phosphate  (cytosol)
   Genes: UZ73_RS13705

12. CDP-diacylglycerol synthetase (n-C18:0) (rxn08311_c0), EC 2.7.7.41
   CTP + 1,2-dioctadecanoyl-sn-glycerol 3-phosphate <=> PPi + H+ + CDP-1,2-dioctadecanoylglycerol  (cytosol)
   Genes: UZ73_RS00420

13. Phosphatidylserine syntase (n-C18:0) (rxn09210_c0), EC 2.7.8.8
   L-Serine + CDP-1,2-dioctadecanoylglycerol => CMP + 2 H+ + phosphatidylserine dioctadecanoyl  (cytosol)
   Genes: pssA [UZ73_RS03685]

14. Phosphatidylserine decarboxylase (n-C18:0) (rxn09202_c0), EC 4.1.1.65
   2 H+ + phosphatidylserine dioctadecanoyl <=> CO2 + phosphatidylethanolamine dioctadecanoyl  (cytosol)
   Genes: asd [UZ73_RS10905]

15. Phosphatidylglycerol synthase (n-C18:0) (rxn09113_c0), EC 2.7.8.5
   Glycerol-3-phosphate + CDP-1,2-dioctadecanoylglycerol <=> CMP + Phosphatidylglycerophosphate dioctadecanoyl  (cytosol)
   Genes: pgsA [UZ73_RS02205]

16. phosphatidylglycerol phosphate phosphatase (n-C18:0) (rxn09106_c0), EC 3.1.3.27
   H2O + Phosphatidylglycerophosphate dioctadecanoyl => Phosphate + H+ + Phosphatidylglycerol dioctadecanoyl  (cytosol)
   Genes: UZ73_RS14865

17. diacylglycerol kinase (n-C18:0) (rxn08299_c0), EC 2.7.1.107
   ATP + 1,2-Diacyl-sn-glycerol dioctadecanoyl <=> ADP + 1,2-dioctadecanoyl-sn-glycerol 3-phosphate  (cytosol)
   Genes: UZ73_RS14895

18. Phosphatidylglycerol synthase (n-C16:0) (rxn09111_c0), EC 2.7.8.5
   Glycerol-3-phosphate + CDP-1,2-dihexadecanoylglycerol <=> CMP + Phosphatidylglycerophosphate dihexadecanoyl  (cytosol)
   Genes: pgsA [UZ73_RS02205]

19. phosphatidylglycerol phosphate phosphatase (n-C16:0) (rxn09104_c0), EC 3.1.3.27
   H2O + Phosphatidylglycerophosphate dihexadecanoyl => Phosphate + H+ + Phosphatidylglycerol dihexadecanoyl  (cytosol)
   Genes: UZ73_RS14865

20. Phosphatidylglycerol synthase (n-C18:1) (rxn09114_c0), EC 2.7.8.5
   Glycerol-3-phosphate + CDP-1,2-dioctadec-11-enoylglycerol <=> CMP + Phosphatidylglycerophosphate dioctadec-11-enoyl  (cytosol)
   Genes: pgsA [UZ73_RS02205]

21. phosphatidylglycerol phosphate phosphatase (n-C18:1) (rxn09107_c0), EC 3.1.3.27
   H2O + Phosphatidylglycerophosphate dioctadec-11-enoyl => Phosphate + H+ + Phosphatidylglycerol dioctadec-11-enoyl  (cytosol)
   Genes: UZ73_RS14865

22. glycerol-3-phosphate acyltransferase (C12:0) (rxn08546_c0), EC 2.3.1.15
   Glycerol-3-phosphate + Dodecanoyl-ACP => ACP + 1-dodecanoyl-sn-glycerol 3-phosphate  (cytosol)
   Genes: plsX [UZ73_RS03340] and plsY [UZ73_RS00830]

23. 1-tetradecanoyl-sn-glycerol 3-phosphate O-acyltransferase (n-C12:0) (rxn08083_c0), EC 2.3.1.51
   H+ + Dodecanoyl-ACP + 1-dodecanoyl-sn-glycerol 3-phosphate => ACP + 1,2-didodecanoyl-sn-glycerol 3-phosphate  (cytosol)
   Genes: UZ73_RS13705

24. CDP-diacylglycerol synthetase (n-C12:0) (rxn08306_c0), EC 2.7.7.41
   CTP + 1,2-didodecanoyl-sn-glycerol 3-phosphate <=> PPi + H+ + CDP-1,2-didodecanoylglycerol  (cytosol)
   Genes: UZ73_RS00420

25. Phosphatidylserine syntase (n-C12:0) (rxn09205_c0), EC 2.7.8.8
   L-Serine + CDP-1,2-didodecanoylglycerol => CMP + 2 H+ + phosphatidylserine didodecanoyl  (cytosol)
   Genes: pssA [UZ73_RS03685]

26. Phosphatidylserine decarboxylase (n-C12:0) (rxn09197_c0), EC 4.1.1.65
   2 H+ + phosphatidylserine didodecanoyl <=> CO2 + phosphatidylethanolamine didodecanoyl  (cytosol)
   Genes: asd [UZ73_RS10905]

27. Phosphatidylglycerol synthase (n-C12:0) (rxn09108_c0), EC 2.7.8.5
   Glycerol-3-phosphate + CDP-1,2-didodecanoylglycerol <=> CMP + Phosphatidylglycerophosphate didodecanoyl  (cytosol)
   Genes: pgsA [UZ73_RS02205]

28. phosphatidylglycerol phosphate phosphatase (n-C14:0) (rxn09101_c0), EC 3.1.3.27
   H2O + Phosphatidylglycerophosphate didodecanoyl => Phosphate + H+ + Phosphatidylglycerol didodecanoyl  (cytosol)
   Genes: UZ73_RS14865

29. diacylglycerol kinase (n-C12:0) (rxn08294_c0), EC 2.7.1.107
   ATP + 1,2-Diacyl-sn-glycerol didodecanoyl <=> ADP + 1,2-didodecanoyl-sn-glycerol 3-phosphate  (cytosol)
   Genes: UZ73_RS14895

30. glycerol-3-phosphate acyltransferase (C14:0) (rxn08547_c0), EC 2.3.1.15
   Glycerol-3-phosphate + Myristoyl-ACP => ACP + 1-tetradecanoyl-sn-glycerol 3-phosphate  (cytosol)
   Genes: plsX [UZ73_RS03340] and plsY [UZ73_RS00830]

31. 1-tetradecanoyl-sn-glycerol 3-phosphate O-acyltransferase (n-C14:0) (rxn08084_c0), EC 2.3.1.51
   H+ + Myristoyl-ACP + 1-tetradecanoyl-sn-glycerol 3-phosphate => ACP + 1,2-ditetradecanoyl-sn-glycerol 3-phosphate  (cytosol)
   Genes: UZ73_RS13705

32. CDP-diacylglycerol synthetase (n-C14:0) (rxn08307_c0), EC 2.7.7.41
   CTP + 1,2-ditetradecanoyl-sn-glycerol 3-phosphate <=> PPi + H+ + CDP-1,2-ditetradecanoylglycerol  (cytosol)
   Genes: UZ73_RS00420

33. Phosphatidylserine syntase (n-C14:0) (rxn09206_c0), EC 2.7.8.8
   L-Serine + CDP-1,2-ditetradecanoylglycerol => CMP + 2 H+ + phosphatidylserine ditetradecanoyl  (cytosol)
   Genes: pssA [UZ73_RS03685]

34. Phosphatidylserine decarboxylase (n-C14:0) (rxn09198_c0), EC 4.1.1.65
   2 H+ + phosphatidylserine ditetradecanoyl <=> CO2 + phosphatidylethanolamine ditetradecanoyl  (cytosol)
   Genes: asd [UZ73_RS10905]

35. Phosphatidylglycerol synthase (n-C14:0) (rxn09109_c0), EC 2.7.8.5
   Glycerol-3-phosphate + CDP-1,2-ditetradecanoylglycerol <=> CMP + Phosphatidylglycerophosphate ditetradecanoyl  (cytosol)
   Genes: pgsA [UZ73_RS02205]

36. phosphatidylglycerol phosphate phosphatase (n-C14:0) (rxn09102_c0), EC 3.1.3.27
   H2O + Phosphatidylglycerophosphate ditetradecanoyl => Phosphate + H+ + Phosphatidylglycerol ditetradecanoyl  (cytosol)
   Genes: UZ73_RS14865

37. diacylglycerol kinase (n-C14:0) (rxn08295_c0), EC 2.7.1.107
   ATP + 1,2-Diacyl-sn-glycerol ditetradecanoyl <=> ADP + 1,2-ditetradecanoyl-sn-glycerol 3-phosphate  (cytosol)
   Genes: UZ73_RS14895

38. glycerol-3-phosphate acyltransferase (C18:1) (rxn08552_c0), EC 2.3.1.15
   2 H+ + Glycerol-3-phosphate + Octadecenoyl-ACP => ACP + 1-octadec-11-enoyl-sn-glycerol 3-phosphate  (cytosol)
   Genes: plsX [UZ73_RS03340] and plsY [UZ73_RS00830]

39. 1-octadec-7-enoyl-sn-glycerol 3-phosphate O-acyltransferase (n-C18:1) (rxn08089_c0), EC 2.3.1.51
   H+ + Octadecenoyl-ACP + 1-octadec-11-enoyl-sn-glycerol 3-phosphate => ACP + 1,2-dioctadec-11-enoyl-sn-glycerol 3-phosphate  (cytosol)
   Genes: UZ73_RS13705

40. diacylglycerol kinase (n-C18:1) (rxn08300_c0), EC 2.7.1.107
   ATP + 1,2-Diacyl-sn-glycerol dioctadec-11-enoyl <=> ADP + 1,2-dioctadec-11-enoyl-sn-glycerol 3-phosphate  (cytosol)
   Genes: UZ73_RS14895

41. CDP-diacylglycerol synthetase (n-C18:1) (rxn08312_c0), EC 2.7.7.41
   CTP + 1,2-dioctadec-11-enoyl-sn-glycerol 3-phosphate <=> PPi + H+ + CDP-1,2-dioctadec-11-enoylglycerol  (cytosol)
   Genes: UZ73_RS00420

42. Phosphatidylserine syntase (n-C18:1) (rxn09211_c0), EC 2.7.8.8
   L-Serine + CDP-1,2-dioctadec-11-enoylglycerol => CMP + 2 H+ + phosphatidylserine dioctadec-11-enoyl  (cytosol)
   Genes: pssA [UZ73_RS03685]

43. Phosphatidylserine decarboxylase (n-C18:1) (rxn09203_c0), EC 4.1.1.65
   2 H+ + phosphatidylserine dioctadec-11-enoyl <=> CO2 + phosphatidylethanolamine dioctadec-11-enoyl  (cytosol)
   Genes: asd [UZ73_RS10905]

44. glycerol-3-phosphate acyltransferase (C14:1) (rxn08548_c0), EC 2.3.1.15
   2 H+ + Glycerol-3-phosphate + Tetradecenoyl-ACP => ACP + 1-tetradec-7-enoyl-sn-glycerol 3-phosphate  (cytosol)
   Genes: plsY [UZ73_RS00830] and plsX [UZ73_RS03340]

45. 1-tetradec-7-enoyl-sn-glycerol 3-phosphate O-acyltransferase (n-C14:1) (rxn08085_c0), EC 2.3.1.51
   H+ + Tetradecenoyl-ACP + 1-tetradec-7-enoyl-sn-glycerol 3-phosphate => ACP + 1,2-ditetradec-7-enoyl-sn-glycerol 3-phosphate  (cytosol)
   Genes: UZ73_RS13705

46. glycerol-3-phosphate acyltransferase (C16:1) (rxn08550_c0), EC 2.3.1.15
   2 H+ + Glycerol-3-phosphate + Hexadecenoyl-ACP => ACP + 1-hexadec-9-enoyl-sn-glycerol 3-phosphate  (cytosol)
   Genes: plsX [UZ73_RS03340] and plsY [UZ73_RS00830]

47. 1-hexadec-7-enoyl-sn-glycerol 3-phosphate O-acyltransferase (n-C16:1) (rxn08087_c0), EC 2.3.1.51
   H+ + Hexadecenoyl-ACP + 1-hexadec-9-enoyl-sn-glycerol 3-phosphate => ACP + 1,2-dihexadec-9-enoyl-sn-glycerol 3-phosphate  (cytosol)
   Genes: UZ73_RS13705

48. CDP-diacylglycerol synthetase (n-C16:1) (rxn08310_c0), EC 2.7.7.41
   CTP + 1,2-dihexadec-9-enoyl-sn-glycerol 3-phosphate <=> PPi + H+ + CDP-1,2-dihexadec-9-enoylglycerol  (cytosol)
   Genes: UZ73_RS00420

49. Phosphatidylserine syntase (n-C16:1) (rxn09209_c0), EC 2.7.8.8
   L-Serine + CDP-1,2-dihexadec-9-enoylglycerol => CMP + 2 H+ + phosphatidylserine dihexadec-9-enoyl  (cytosol)
   Genes: pssA [UZ73_RS03685]

50. Phosphatidylserine decarboxylase (n-C16:1) (rxn09201_c0), EC 4.1.1.65
   2 H+ + phosphatidylserine dihexadec-9-enoyl <=> CO2 + phosphatidylethanolamine dihexadec-9enoyl  (cytosol)
   Genes: asd [UZ73_RS10905]

51. Phosphatidylglycerol synthase (n-C16:1) (rxn09112_c0), EC 2.7.8.5
   Glycerol-3-phosphate + CDP-1,2-dihexadec-9-enoylglycerol <=> CMP + Phosphatidylglycerophosphate dihexadec-9-enoyl  (cytosol)
   Genes: pgsA [UZ73_RS02205]

52. phosphatidylglycerol phosphate phosphatase (n-C16:1) (rxn09105_c0), EC 3.1.3.27
   H2O + Phosphatidylglycerophosphate dihexadec-9-enoyl => Phosphate + H+ + Phosphatidylglycerol dihexadec-9-enoyl  (cytosol)
   Genes: UZ73_RS14865

53. diacylglycerol kinase (n-C16:1) (rxn08298_c0), EC 2.7.1.107
   ATP + 1,2-Diacyl-sn-glycerol dihexadec-9-enoyl <=> ADP + 1,2-dihexadec-9-enoyl-sn-glycerol 3-phosphate  (cytosol)
   Genes: UZ73_RS14895

54. glycerol-3-phosphate acyltransferase (C16:0) (rxn08549_c0), EC 2.3.1.15
   2 H+ + Glycerol-3-phosphate + Palmitoyl-ACP => ACP + 1-hexadecanoyl-sn-glycerol 3-phosphate  (cytosol)
   Genes: plsY [UZ73_RS00830] and plsX [UZ73_RS03340]

55. 1-hexadecanoyl-sn-glycerol 3-phosphate O-acyltransferase (n-C16:0) (rxn08086_c0), EC 2.3.1.51
   H+ + Palmitoyl-ACP + 1-hexadecanoyl-sn-glycerol 3-phosphate => ACP + 1,2-dihexadecanoyl-sn-glycerol 3-phosphate  (cytosol)
   Genes: UZ73_RS13705

56. diacylglycerol kinase (n-C16:0) (rxn08297_c0), EC 2.7.1.107
   ATP + 1,2-Diacyl-sn-glycerol dihexadecanoyl <=> ADP + 1,2-dihexadecanoyl-sn-glycerol 3-phosphate  (cytosol)
   Genes: UZ73_RS14895

57. CDP-diacylglycerol synthetase (n-C16:0) (rxn08309_c0), EC 2.7.7.41
   CTP + 1,2-dihexadecanoyl-sn-glycerol 3-phosphate <=> PPi + H+ + CDP-1,2-dihexadecanoylglycerol  (cytosol)
   Genes: UZ73_RS00420

58. Phosphatidylserine syntase (n-C16:0) (rxn09208_c0), EC 2.7.8.8
   L-Serine + CDP-1,2-dihexadecanoylglycerol => CMP + 2 H+ + phosphatidylserine dihexadecanoyl  (cytosol)
   Genes: pssA [UZ73_RS03685]

59. Phosphatidylserine decarboxylase (n-C16:0) (rxn09200_c0), EC 4.1.1.65
   2 H+ + phosphatidylserine dihexadecanoyl <=> CO2 + phosphatidylethanolamine dihexadecanoyl  (cytosol)
   Genes: asd [UZ73_RS10905]

60. sn-Glycero-3-phosphocholine glycerophosphohydrolase (rxn00758_c0), EC 3.1.4.2, 3.1.4.46
   H2O + Glycerophosphocholine => H+ + Glycerol-3-phosphate + Choline  (cytosol)
   Genes: ugpQ [UZ73_RS00745]

61. sn-Glycero-3-phosphoethanolamine glycerophosphohydrolase (rxn01073_c0), EC 3.1.4.2, 3.1.4.46
   H2O + Glycerophosphoethanolamine => H+ + Glycerol-3-phosphate + Aminoethanol  (cytosol)
   Genes: ugpQ [UZ73_RS00745]

Genes: UZ73_RS13705, UZ73_RS14895, UZ73_RS00420, pssA, ugpQ, asd, UZ73_RS14865, UZ73_RS13030, plsY, plsX, pgsA